One subsystem of Tepidimicrobiaceae_MAG_07_testmultiplegenomes (TheMEMOLab/SalmonMicrobialGenomeAtlas_SMGA), a genome-scale metabolic model of an organism or community that the file does not name: 13 reactions and 11 genes.
The model file names no subsystems; reactions are grouped by the subsystem or pathway that their identifiers have in BiGG, VMH, KEGG or MetaCyc, so a group may be only a fragment of its pathway.

reaction | equation | compartment | EC | gene rule | PMID
NAD plus phosphohydrolase | H2O + Nicotinamide adenine dinucleotide → 2 H+ + AMP + NMN | cytosol | 3.6.1.22, 3.6.1.9 | Tepidimicrobiaceae_MAG_07__testmultiplegenomes.RAST.CDS.3486 | -
ATP nicotinamide nucleotide adenylyltransferase | ATP + NMN → Diphosphate + Nicotinamide adenine dinucleotide | cytosol | 2.7.7.1, 2.7.7.18 | Tepidimicrobiaceae_MAG_07__testmultiplegenomes.RAST.CDS.1980 | -
Nicotinamide D ribonucleotide amidohydrolase | H2O + NMN ⇌ Ammonium + Nicotinate D-ribonucleotide | cytosol | 3.5.1.42 | Tepidimicrobiaceae_MAG_07__testmultiplegenomes.RAST.CDS.3370 | -
Nicotinate D ribonucleotide diphosphate phosphoribosyltransferase | Diphosphate + Nicotinate D-ribonucleotide ⇌ 5-Phospho-alpha-D-ribose 1-diphosphate + Nicotinate | cytosol | 2.4.2.11 | Tepidimicrobiaceae_MAG_07__testmultiplegenomes.RAST.CDS.3125 | -
Nicotinate D ribonucleoside orthophosphate ribosyltransferase | Phosphate + Nicotinate D-ribonucleoside ⇌ H+ + Nicotinate + Alpha-D-Ribose 1-phosphate | cytosol | 2.4.2.1 | Tepidimicrobiaceae_MAG_07__testmultiplegenomes.RAST.CDS.2057 or Tepidimicrobiaceae_MAG_07__testmultiplegenomes.RAST.CDS.3302 | -
nicotinic acid mononucleotide pyrophosphorylase | ATP + H2O + 5-Phospho-alpha-D-ribose 1-diphosphate + Nicotinate → H+ + ADP + Phosphate + Diphosphate + Nicotinate D-ribonucleotide | cytosol | 2.4.2.11, 6.3.4.21 | Tepidimicrobiaceae_MAG_07__testmultiplegenomes.RAST.CDS.3125 | -
ATP nicotinamide nucleotide adenylyltransferase | ATP + Nicotinate D-ribonucleotide ⇌ Diphosphate + Deamino-NAD+ | cytosol | 2.7.7.1, 2.7.7.18 | Tepidimicrobiaceae_MAG_07__testmultiplegenomes.RAST.CDS.1980 | -
deamido NAD plus ammonia ligase AMP forming | ATP + Ammonium + Deamino-NAD+ → 2 H+ + Diphosphate + AMP + Nicotinamide adenine dinucleotide | cytosol | 6.3.1.5, 6.3.5.1 | Tepidimicrobiaceae_MAG_07__testmultiplegenomes.RAST.CDS.2239 | -
Nicotinate D ribonucleotide phosphohydrolase | H2O + Nicotinate D-ribonucleotide → Phosphate + Nicotinate D-ribonucleoside | cytosol | 3.1.3.5 | Tepidimicrobiaceae_MAG_07__testmultiplegenomes.RAST.CDS.3864 | -
N Ribosylnicotinamide orthophosphate ribosyltransferase | Phosphate + N Ribosylnicotinamide ⇌ H+ + Nicotinamide + Alpha-D-Ribose 1-phosphate | cytosol | 2.4.2.1 | Tepidimicrobiaceae_MAG_07__testmultiplegenomes.RAST.CDS.3302 or Tepidimicrobiaceae_MAG_07__testmultiplegenomes.RAST.CDS.2057 | -
Nicotinamide amidohydrolase | H2O + Nicotinamide → Ammonium + Nicotinate | cytosol | 3.5.1.19, 3.5.1.4 | Tepidimicrobiaceae_MAG_07__testmultiplegenomes.RAST.CDS.3747 or Tepidimicrobiaceae_MAG_07__testmultiplegenomes.RAST.CDS.1928 | -
Nicotinamide ribonucleotide phosphohydrolase | H2O + NMN → Phosphate + N Ribosylnicotinamide | cytosol | 3.1.3.5 | Tepidimicrobiaceae_MAG_07__testmultiplegenomes.RAST.CDS.3864 | -
ATP NAD plus 2 phosphotransferase | ATP + Nicotinamide adenine dinucleotide ⇌ H+ + ADP + Nicotinamide adenine dinucleotide phosphate | cytosol | 2.7.1.23 | Tepidimicrobiaceae_MAG_07__testmultiplegenomes.RAST.CDS.2674 | -

Subsystem: Nicotinate and nicotinamide metabolism